# Metabolic pathways - Corynebacterium diphtheriae HC02 (part 5 of 5)
KEGG pathway cde01100
Organism: Corynebacterium diphtheriae HC02 (Prokaryotes > Bacteria > Actinomycetota > Corynebacterium)
The steps and any description are KEGG's general ones. This genome's genes are matched to them by orthology.

Further reactions
* Protoporphyrin <=> Magnesium protoporphyrin. ATP + Protoporphyrin + Magnesium cation + H2O <=> ADP + Orthophosphate + Magnesium protoporphyrin + 2 H+ (R03877, EC 6.6.1.1). Catalysed by magnesium chelatase subunit I: chlI2 (CDHC02_1388).
* Heme <=> Heme O. Heme + H2O + trans,trans-Farnesyl diphosphate <=> Heme O + Diphosphate (R07411, EC 2.5.1.141). Catalysed by heme o synthase: ctaB (CDHC02_1207).
* Heme O <=> Heme A. Heme O + H2O + 2 Acceptor <=> Heme A + 2 Reduced acceptor (R07412, EC 1.17.99.9). Catalysed by heme a synthase: ctaA (CDHC02_1206).
* Heme <=> Biliverdin. Heme + 6 Reduced ferredoxin + 3 Oxygen + 6 H+ <=> Biliverdin + Fe2+ + CO + 6 Oxidized ferredoxin + 3 H2O (R11579, EC 1.14.15.20). Catalysed by heme oxygenase (biliverdin-producing, ferredoxin): hmuO (CDHC02_1539).
* Hydroxyproline <=> L-1-Pyrroline-3-hydroxy-5-carboxylate. Hydroxyproline + NAD+ <=> L-1-Pyrroline-3-hydroxy-5-carboxylate + NADH + H+ (R03291, EC 1.5.1.2). Catalysed by pyrroline-5-carboxylate reductase: proC.
* Hydroxyproline <=> L-1-Pyrroline-3-hydroxy-5-carboxylate. Hydroxyproline + NADP+ <=> L-1-Pyrroline-3-hydroxy-5-carboxylate + NADPH + H+ (R03293, EC 1.5.1.2). Catalysed by pyrroline-5-carboxylate reductase: proC.
* alpha-D-Ribose 1-phosphate <=> D-Ribose 5-phosphate (R01057, EC 5.4.2.2). Catalysed by phosphoglucomutase: pgm.
* UMP <=> UTP. UTP + H2O <=> UMP + Diphosphate (R00662, EC 3.6.1.-). Catalysed by nucleoside triphosphate pyrophosphatase: maf.
* UMP <=> Uridine. UMP + H2O <=> Uridine + Orthophosphate (R00963, EC 3.1.3.5). Catalysed by 5'-nucleotidase: CDHC02_1563.
* UMP <=> Uracil. UMP + Diphosphate <=> Uracil + 5-Phospho-alpha-D-ribose 1-diphosphate (R00966, EC 2.4.2.9). Catalysed by uracil phosphoribosyltransferase: upp (CDHC02_0588); pyrimidine operon attenuation protein / uracil phosphoribosyltransferase: pyrR (CDHC02_1241).
* Thiamin diphosphate <=> Thiamin monophosphate. Thiamin diphosphate + H2O <=> Thiamin monophosphate + Orthophosphate (R00615, EC 3.6.1.-). Catalysed by ribosome biogenesis GTPase / thiamine phosphate phosphatase: CDHC02_0649.
* Thiamin diphosphate <=> Thiamin triphosphate. Thiamin diphosphate + ADP <=> Thiamin triphosphate + AMP (R11319, EC 2.7.4.3). Catalysed by adenylate kinase: adk.
* Inositol 1-phosphate <=> myo-Inositol. Inositol 1-phosphate + H2O <=> myo-Inositol + Orthophosphate (R01185, EC 3.1.3.25). Catalysed by myo-inositol-1(or 4)-monophosphatase: suhB, impA.
* 1-Phosphatidyl-D-myo-inositol <=> Phosphatidyl-myo-inositol monomannoside. GDP-D-mannose + 1-Phosphatidyl-D-myo-inositol <=> GDP + Phosphatidyl-myo-inositol monomannoside (R12038, EC 2.4.1.345). Catalysed by phosphatidyl-myo-inositol alpha-mannosyltransferase: pimA (CDHC02_1285).
* Triacylated phosphatidyl-myo-inositol monomannoside <=> Triacylated phosphatidyl-myo-inositol dimannoside. GDP-D-mannose + Triacylated phosphatidyl-myo-inositol monomannoside <=> GDP + Triacylated phosphatidyl-myo-inositol dimannoside (R12041, EC 2.4.1.346). Catalysed by phosphatidyl-myo-inositol dimannoside synthase: pimB' (CDHC02_1505).
* Phosphatidyl-myo-inositol monomannoside <=> Phosphatidyl-myo-inositol dimannoside. GDP-D-mannose + Phosphatidyl-myo-inositol monomannoside <=> GDP + Phosphatidyl-myo-inositol dimannoside (R12040, EC 2.4.1.346). Catalysed by phosphatidyl-myo-inositol dimannoside synthase: pimB'.
* 2-Polyprenyl-6-methoxy-1,4-benzoquinone <=> 2-Polyprenyl-3-methyl-6-methoxy-1,4-benzoquinone. 2-Polyprenyl-6-methoxy-1,4-benzoquinone + S-Adenosyl-L-methionine <=> 2-Polyprenyl-3-methyl-6-methoxy-1,4-benzoquinone + S-Adenosyl-L-homocysteine (R08774). Catalysed by demethylmenaquinone methyltransferase / 2-methoxy-6-polyprenyl-1,4-benzoquinol methylase: ubiE.
* Links Ubiquinol and Ubiquinone. 2 Ubiquinol + Oxygen + 4 H+ <=> 2 Ubiquinone + 2 H2O + 4 H+ (R11325, EC 7.1.1.7). Catalysed by cytochrome bd ubiquinol oxidase subunit I: CDHC02_1803; cytochrome bd ubiquinol oxidase subunit II: CDHC02_1804.
* meso-2,6-Diaminoheptanedioate <=> UDP-N-acetylmuramoyl-L-alanyl-gamma-D-glutamyl-meso-2,6-diaminopimelate. ATP + UDP-N-acetylmuramoyl-L-alanyl-D-glutamate + meso-2,6-Diaminoheptanedioate <=> ADP + Orthophosphate + UDP-N-acetylmuramoyl-L-alanyl-gamma-D-glutamyl-meso-2,6-diaminopimelate (R02788, EC 6.3.2.13). Catalysed by UDP-N-acetylmuramoyl-L-alanyl-D-glutamate--2,6-diaminopimelate ligase: murE (CDHC02_1488).
* UDP-N-acetylmuramoyl-L-alanyl-gamma-D-glutamyl-meso-2,6-diaminopimelate <=> UDP-N-acetylmuramoyl-L-alanyl-D-glutamyl-6-carboxy-L-lysyl-D-alanyl-D-alanine. ATP + UDP-N-acetylmuramoyl-L-alanyl-gamma-D-glutamyl-meso-2,6-diaminopimelate + D-Alanyl-D-alanine <=> ADP + Orthophosphate + UDP-N-acetylmuramoyl-L-alanyl-D-glutamyl-6-carboxy-L-lysyl-D-alanyl-D-alanine (R04617, EC 6.3.2.10). Catalysed by UDP-N-acetylmuramoyl-tripeptide--D-alanyl-D-alanine ligase: murF (CDHC02_1487).
* UDP-N-acetylmuramoyl-L-alanyl-D-glutamyl-6-carboxy-L-lysyl-D-alanyl-D-alanine <=> Undecaprenyl-diphospho-N-acetylmuramoyl-L-alanyl-D-glutamyl-meso-2,6-diaminopimeloyl-D-alanyl-D-alanine. UDP-N-acetylmuramoyl-L-alanyl-D-glutamyl-6-carboxy-L-lysyl-D-alanyl-D-alanine + di-trans,poly-cis-Undecaprenyl phosphate <=> UMP + Undecaprenyl-diphospho-N-acetylmuramoyl-L-alanyl-D-glutamyl-meso-2,6-diaminopimeloyl-D-alanyl-D-alanine (R05630, EC 2.7.8.13). Catalysed by phospho-N-acetylmuramoyl-pentapeptide-transferase: mraY (CDHC02_1486).
* Undecaprenyl-diphospho-N-acetylmuramoyl-L-alanyl-D-glutamyl-meso-2,6-diaminopimeloyl-D-alanyl-D-alanine <=> Undecaprenyl-diphospho-N-acetylmuramoyl-(N-acetylglucosamine)-L-alanyl-D-glutamyl-meso-2,6-diaminopimeloyl-D-alanyl-D-alanine. Undecaprenyl-diphospho-N-acetylmuramoyl-L-alanyl-D-glutamyl-meso-2,6-diaminopimeloyl-D-alanyl-D-alanine + UDP-N-acetyl-alpha-D-glucosamine <=> Undecaprenyl-diphospho-N-acetylmuramoyl-(N-acetylglucosamine)-L-alanyl-D-glutamyl-meso-2,6-diaminopimeloyl-D-alanyl-D-alanine + UDP (R05032, EC 2.4.1.227). Catalysed by UDP-N-acetylglucosamine--N-acetylmuramyl-(pentapeptide) pyrophosphoryl-undecaprenol N-acetylglucosamine transferase: murG (CDHC02_1483).
* Sucrose <=> D-Glucose + D-Fructose. Sucrose + H2O <=> D-Fructose + D-Glucose (R00801, EC 3.2.1.20, 3.2.1.26). Catalysed by alpha-glucosidase: CDHC02_0477; beta-fructofuranosidase: CDHC02_0896.
* UDP-glucose <=> alpha,alpha'-Trehalose 6-phosphate. UDP-glucose + alpha-D-Glucose 6-phosphate <=> UDP + alpha,alpha'-Trehalose 6-phosphate (R02737, EC 2.4.1.15). Catalysed by trehalose 6-phosphate synthase: otsA (CDHC02_1848).
* alpha,alpha'-Trehalose 6-phosphate <=> alpha,alpha-Trehalose. alpha,alpha'-Trehalose 6-phosphate + H2O <=> alpha,alpha-Trehalose + Orthophosphate (R02778, EC 3.1.3.12). Catalysed by trehalose 6-phosphate phosphatase: otsB (CDHC02_1850).
* 3-Hydroxyanthranilate <=> Cinnavalininate. 2 3-Hydroxyanthranilate + 4 Oxygen <=> Cinnavalininate + 2 Superoxide + 2 Hydrogen peroxide + 2 H+ (R02670, EC 1.11.1.6). Catalysed by catalase: katA (CDHC02_0242).
* Nicotinate D-ribonucleotide <=> Nicotinate. Nicotinate D-ribonucleotide + Diphosphate + ADP + Orthophosphate <=> Nicotinate + 5-Phospho-alpha-D-ribose 1-diphosphate + ATP + H2O + H+ (R01724, EC 6.3.4.21). Catalysed by nicotinate phosphoribosyltransferase: CDHC02_1763.
* Nicotinate <=> Nicotinamide. Nicotinamide + H2O <=> Nicotinate + Ammonia (R01268, EC 3.5.1.19). Catalysed by nicotinamidase/pyrazinamidase: CDHC02_1745.
* Nicotinate D-ribonucleotide <=> Deamino-NAD+. Deamino-NAD+ + H2O <=> AMP + Nicotinate D-ribonucleotide (R03004, EC 3.6.1.22). Catalysed by NAD+ diphosphatase: CDHC02_0664.
* Nicotinate D-ribonucleotide <=> Nicotinate D-ribonucleoside. Nicotinate D-ribonucleotide + H2O <=> Nicotinate D-ribonucleoside + Orthophosphate (R03346, EC 3.1.3.5). Catalysed by 5'-nucleotidase: CDHC02_1563.
* Nicotinate D-ribonucleoside <=> Nicotinate. Nicotinate D-ribonucleoside + Orthophosphate <=> Nicotinate + alpha-D-Ribose 1-phosphate + H+ (R02295, EC 2.4.2.1). Catalysed by purine-nucleoside phosphorylase: deoD.
* NAD+ <=> NADP+. ATP + NAD+ <=> ADP + NADP+ (R00104, EC 2.7.1.23). Catalysed by NAD+ kinase: ppnK (CDHC02_1091).
* dGDP <=> dGTP. dGTP + Pyruvate <=> dGDP + Phosphoenolpyruvate (R01858, EC 2.7.1.40). Catalysed by pyruvate kinase: pyk.
* dGDP <=> dGMP. ATP + dGMP <=> ADP + dGDP (R02090, EC 2.7.4.8). Catalysed by guanylate kinase: gmk.
* dCDP <=> dCMP. ATP + dCMP <=> ADP + dCDP (R01665, EC 2.7.4.25). Catalysed by CMP/dCMP kinase: cmk.
* L-Alanine <=> D-Alanine (R00401, EC 5.1.1.1). Catalysed by alanine racemase: alr (CDHC02_0512).
* Indole <=> L-Tryptophan. L-Serine + Indole <=> L-Tryptophan + H2O (R00674, EC 4.2.1.20). Catalysed by tryptophan synthase alpha chain: trpA; tryptophan synthase beta chain: trpB1, trpB2.
* Pyridoxamine phosphate <=> Pyridoxamine. ATP + Pyridoxamine <=> ADP + Pyridoxamine phosphate (R02493, EC 2.7.1.35). Catalysed by pyridoxine kinase: CDHC02_1585.
* D-Gluconic acid <=> 6-Phospho-D-gluconate. ATP + D-Gluconic acid <=> ADP + 6-Phospho-D-gluconate (R01737, EC 2.7.1.12). Catalysed by gluconokinase: gntK (CDHC02_0207).
* O-Phospho-L-serine <=> L-Cysteine. O-Phospho-L-serine + Hydrogen sulfide <=> L-Cysteine + Orthophosphate (R07274, EC 2.5.1.47). Catalysed by cysteine synthase: cysK.
* dTTP <=> dTMP. dTTP + H2O <=> dTMP + Diphosphate (R11323, EC 3.6.1.-). Catalysed by nucleoside triphosphate pyrophosphatase: maf.
* Thymidine <=> dTMP. dTMP + H2O <=> Thymidine + Orthophosphate (R01569, EC 3.1.3.5). Catalysed by 5'-nucleotidase: CDHC02_1563.
* 7,8-Diaminononanoate <=> 8-Amino-7-(carboxyamino)nonanoate. 7,8-Diaminononanoate + CO2 <=> 8-Amino-7-(carboxyamino)nonanoate (R12933, EC 6.3.3.3). Catalysed by dethiobiotin synthetase: bioD1, bioD.
* Biotin <=> Biotinyl-5'-AMP. ATP + Biotin <=> Diphosphate + Biotinyl-5'-AMP (R01074, EC 6.3.4.15). Catalysed by BirA family transcriptional regulator, biotin operon repressor / biotin---[acetyl-CoA-carboxylase] ligase: birA (CDHC02_0607).
* Biotinyl-5'-AMP <=> Holo-[carboxylase]. Biotinyl-5'-AMP + Apo-[carboxylase] <=> AMP + Holo-[carboxylase] (R05145, EC 6.3.4.15). Catalysed by BirA family transcriptional regulator, biotin operon repressor / biotin---[acetyl-CoA-carboxylase] ligase: birA.
* HCO3- <=> CO2. HCO3- + H+ <=> CO2 + H2O (R10092, EC 4.2.1.1). Catalysed by carbonic anhydrase: bca (CDHC02_1861).
* ADP-glucose <=> alpha-Maltose 1-phosphate. ADP-glucose + D-Glucose 1-phosphate <=> ADP + alpha-Maltose 1-phosphate (R11530, EC 2.4.1.342). Catalysed by alpha-maltose-1-phosphate synthase: glgA (CDHC02_0898).
* alpha-Maltose 1-phosphate <=> Amylose. alpha-Maltose 1-phosphate + Amylose(n) <=> Orthophosphate + Amylose(n+2) (R09994, EC 2.4.99.16). Catalysed by starch synthase (maltosyl-transferring): glgE (CDHC02_0974).
* Maltose <=> D-Glucose. Maltose + H2O <=> 2 D-Glucose (R00028, EC 3.2.1.20). Catalysed by alpha-glucosidase: CDHC02_0477.
* Maltose <=> D-Glucose. Amylose + n D-Glucose <=> n Maltose (R05196, EC 2.4.1.25). Catalysed by 4-alpha-glucanotransferase: malQ.
* Tetrahydrobiopterin <=> 7,8-Dihydrobiopterin. Tetrahydrobiopterin + NADP+ <=> 7,8-Dihydrobiopterin + NADPH + H+ (R11765, EC 1.5.1.3). Catalysed by dihydrofolate reductase: CDHC02_0738.
* Galactosylceramide <=> GM4. Galactosylceramide + N-Acetylneuraminate <=> GM4 + H2O (R04018, EC 3.2.1.18). Catalysed by sialidase-1: CDHC02_0291, nanH (CDHC02_0488).
* Reduced FMN <=> FMN. Reduced FMN + NADP+ <=> FMN + NADPH + H+ (R05706, EC 1.5.1.38). Catalysed by FMN reductase: CDHC02_1336.
* Propanoate <=> Propanoyl phosphate. ATP + Propanoate <=> ADP + Propanoyl phosphate (R01353, EC 2.7.2.1). Catalysed by acetate kinase: ackA.
* D-Tagatose 6-phosphate <=> D-Tagatose 1,6-bisphosphate. D-Tagatose 6-phosphate + ATP <=> D-Tagatose 1,6-bisphosphate + ADP (R03236, EC 2.7.1.11). Catalysed by ATP-dependent phosphofructokinase / diphosphate-dependent phosphofructokinase: pfkA.
* myo-Inositol 4-phosphate <=> myo-Inositol. myo-Inositol 4-phosphate + H2O <=> myo-Inositol + Orthophosphate (R01186, EC 3.1.3.25). Catalysed by myo-inositol-1(or 4)-monophosphatase: suhB, impA.
* Glycerone <=> Glycerone phosphate. Phosphoenolpyruvate + Glycerone <=> Pyruvate + Glycerone phosphate (R01012, EC 2.7.1.121). Catalysed by phosphoenolpyruvate---glycerone phosphotransferase subunit DhaK: CDHC02_2199; phosphoenolpyruvate---glycerone phosphotransferase subunit DhaL: CDHC02_2200; phosphoenolpyruvate---glycerone phosphotransferase subunit DhaM: CDHC02_2201.
* 3,4-Dihydroxymandelaldehyde <=> 3,4-Dihydroxyphenylethyleneglycol. 3,4-Dihydroxyphenylethyleneglycol + NAD+ <=> 3,4-Dihydroxymandelaldehyde + NADH + H+ (R04880, EC 1.1.1.1). Catalysed by alcohol dehydrogenase, propanol-preferring: adhA.
* 3'-Phosphoadenylyl sulfate <=> Adenylyl sulfate. 3'-Phosphoadenylyl sulfate + H2O <=> Adenylyl sulfate + Orthophosphate (R00508, EC 3.1.3.7). Catalysed by 3'(2'), 5'-bisphosphate nucleotidase: cysQ (CDHC02_0740).
* UDP-L-arabinose <=> UDP-L-arabinofuranose (R09009, EC 5.4.99.9). Catalysed by UDP-galactopyranose mutase: glf.
* Raffinose <=> Melibiose. Raffinose + H2O <=> Melibiose + D-Fructose (R02410, EC 3.2.1.26). Catalysed by beta-fructofuranosidase: CDHC02_0896.
* Stachyose <=> D-Gal alpha 1->6D-Gal alpha 1->6D-Glucose. Stachyose + H2O <=> D-Gal alpha 1->6D-Gal alpha 1->6D-Glucose + D-Fructose (R03635, EC 3.2.1.26). Catalysed by beta-fructofuranosidase: CDHC02_0896.
* sn-Glycerol 3-phosphate <=> Glycerol. sn-Glycerol 3-phosphate + H2O <=> Glycerol + Orthophosphate (R00841, EC 3.1.3.21). Catalysed by glycerol-1-phosphatase: CDHC02_1088.
* sn-Glycerol 3-phosphate <=> Glycerone phosphate. sn-Glycerol 3-phosphate + NAD+ <=> Glycerone phosphate + NADH + H+ (R00842, EC 1.1.1.94). Catalysed by glycerol-3-phosphate dehydrogenase (NAD(P)+): gpsA (CDHC02_1040).
* sn-Glycerol 3-phosphate <=> Glycerone phosphate. sn-Glycerol 3-phosphate + NADP+ <=> Glycerone phosphate + NADPH + H+ (R00844, EC 1.1.1.94). Catalysed by glycerol-3-phosphate dehydrogenase (NAD(P)+): gpsA.
* sn-Glycerol 3-phosphate <=> Glycerol. ATP + Glycerol <=> ADP + sn-Glycerol 3-phosphate (R00847, EC 2.7.1.30). Catalysed by glycerol kinase: glpK (CDHC02_2096).
* sn-Glycerol 3-phosphate <=> Glycerone phosphate. sn-Glycerol 3-phosphate + FAD <=> Glycerone phosphate + FADH2 (R00848, EC 1.1.5.3). Catalysed by glycerol-3-phosphate dehydrogenase: CDHC02_2098.
* N-Acetyl-D-glucosamine 6-phosphate <=> D-Glucosamine 6-phosphate. N-Acetyl-D-glucosamine 6-phosphate + H2O <=> D-Glucosamine 6-phosphate + Acetate (R02059, EC 3.5.1.25). Catalysed by N-acetylglucosamine-6-phosphate deacetylase: CDHC02_0465.
* N-Acetyl-D-glucosamine 6-phosphate <=> N-Acetyl-D-mannosamine 6-phosphate (R02087, EC 5.1.3.9). Catalysed by N-acylglucosamine-6-phosphate 2-epimerase: CDHC02_0464.
* CDP-diacylglycerol <=> Phosphatidylglycerophosphate. CDP-diacylglycerol + sn-Glycerol 3-phosphate <=> CMP + Phosphatidylglycerophosphate (R01801, EC 2.7.8.5). Catalysed by CDP-diacylglycerol---glycerol-3-phosphate 3-phosphatidyltransferase: pgsA2 (CDHC02_1356).
* Cardiolipin <=> Phosphatidylglycerol. 2 Phosphatidylglycerol <=> Cardiolipin + Glycerol (R07390, EC 2.7.8.-). Catalysed by cardiolipin synthase A/B: cls (CDHC02_1950).
* D-Glucose 6-phosphate <=> D-Glucose. ATP + D-Glucose <=> ADP + D-Glucose 6-phosphate (R00299, EC 2.7.1.2). Catalysed by glucokinase: CDHC02_0463, glk.
* D-Glucose 6-phosphate <=> D-Fructose 6-phosphate (R00771, EC 5.3.1.9). Catalysed by glucose-6-phosphate isomerase: pgi.
* D-Glucose 6-phosphate <=> 1D-myo-Inositol 3-phosphate (R07324, EC 5.5.1.4). Catalysed by myo-inositol-1-phosphate synthase: CDHC02_0119.
* Cys-Gly <=> Glycine + L-Cysteine. Cys-Gly + H2O <=> L-Cysteine + Glycine (R00899, EC 3.4.11.1, 3.4.11.2). Catalysed by leucyl aminopeptidase: pepB (CDHC02_1521); aminopeptidase N: pepN (CDHC02_1726).
* R-S-Cysteinylglycine <=> S-Substituted L-cysteine. R-S-Cysteinylglycine + H2O <=> S-Substituted L-cysteine + Glycine (R04951, EC 3.4.11.1, 3.4.11.2). Catalysed by leucyl aminopeptidase: pepB; aminopeptidase N: pepN.
* Glutathione disulfide <=> Glutathione. Hydrogen peroxide + 2 Glutathione <=> Glutathione disulfide + 2 H2O (R00274, EC 1.11.1.9). Catalysed by glutathione peroxidase: gpx (CDHC02_1827).
* L-Asparagine <=> L-Aspartate. L-Asparagine + H2O <=> L-Aspartate + Ammonia (R00485, EC 3.5.1.1). Catalysed by L-asparaginase: CDHC02_0439, ansA (CDHC02_1473).
* L-Asparagine <=> L-Aspartate. ATP + L-Aspartate + L-Glutamine + H2O <=> AMP + Diphosphate + L-Asparagine + L-Glutamate (R00578, EC 6.3.5.4). Catalysed by asparagine synthase (glutamine-hydrolysing): ltsA (CDHC02_1514).
* ITP <=> IMP. ITP + H2O <=> IMP + Diphosphate (R00720, EC 3.6.1.66). Catalysed by XTP/dITP diphosphohydrolase: CDHC02_1755.
* ITP <=> IDP. ATP + IDP <=> ADP + ITP (R00722, EC 2.7.4.6). Catalysed by nucleoside-diphosphate kinase: ndk.
* Ethanol <=> Acetaldehyde. Ethanol + NAD+ <=> Acetaldehyde + NADH + H+ (R00754, EC 1.1.1.1). Catalysed by alcohol dehydrogenase, propanol-preferring: adhA.
* Dolichyl phosphate D-mannose <=> GDP-mannose + Dolichyl phosphate. GDP-mannose + Dolichyl phosphate <=> GDP + Dolichyl phosphate D-mannose (R01009, EC 2.4.1.83). Catalysed by dolichol-phosphate mannosyltransferase: ppm1 (CDHC02_1135).
* D-Ribose <=> D-Ribose 5-phosphate. ATP + D-Ribose <=> ADP + D-Ribose 5-phosphate (R01051, EC 2.7.1.15). Catalysed by ribokinase: rbsK (CDHC02_0601).
* O-Acetyl-L-homoserine <=> L-Homocysteine. O-Acetyl-L-homoserine + Hydrogen sulfide <=> L-Homocysteine + Acetate (R01287, EC 2.5.1.49). Catalysed by O-acetylhomoserine (thiol)-lyase: metY.
* Cob(I)alamin <=> Cobamide coenzyme. ATP + Cob(I)alamin <=> Triphosphate + Cobamide coenzyme (R01492, EC 2.5.1.17). Catalysed by cob(I)alamin adenosyltransferase: CDHC02_1792; cob(I)alamin adenosyltransferase: CDHC02_1386.
* Deoxycytidine <=> dCMP. dCMP + H2O <=> Deoxycytidine + Orthophosphate (R01664, EC 3.1.3.5). Catalysed by 5'-nucleotidase: CDHC02_1563.
* (R)-S-Lactoylglutathione <=> (R)-Lactate. (R)-S-Lactoylglutathione + H2O <=> Glutathione + (R)-Lactate (R01736, EC 3.1.2.6). Catalysed by hydroxyacylglutathione hydrolase: CDHC02_1265.
* O-Acetyl-L-homoserine <=> L-Homoserine. Acetyl-CoA + L-Homoserine <=> CoA + O-Acetyl-L-homoserine (R01776, EC 2.3.1.31). Catalysed by homoserine O-acetyltransferase/O-succinyltransferase: metX.
* O-Acetyl-L-homoserine <=> L-Homocysteine. O-Acetyl-L-homoserine + Thiosulfate + Thioredoxin + H+ <=> L-Homocysteine + Sulfite + Thioredoxin disulfide + Acetate (R02026). Catalysed by O-acetylhomoserine (thiol)-lyase: metY.
* Nicotinamide-beta-riboside <=> Nicotinamide. Nicotinamide-beta-riboside + Orthophosphate <=> Nicotinamide + alpha-D-Ribose 1-phosphate (R02294, EC 2.4.2.1). Catalysed by purine-nucleoside phosphorylase: deoD.
* Nicotinamide-beta-riboside <=> Nicotinamide D-ribonucleotide. Nicotinamide D-ribonucleotide + H2O <=> Nicotinamide-beta-riboside + Orthophosphate (R02323, EC 3.1.3.5). Catalysed by 5'-nucleotidase: CDHC02_1563.
* Nicotinamide D-ribonucleotide <=> NAD+. NAD+ + H2O <=> AMP + Nicotinamide D-ribonucleotide (R00103, EC 3.6.1.22). Catalysed by NAD+ diphosphatase: CDHC02_0664.
* Nicotinamide D-ribonucleotide <=> NAD+. ATP + Nicotinamide D-ribonucleotide <=> Diphosphate + NAD+ (R00137, EC 2.7.7.18). Catalysed by nicotinate-nucleotide adenylyltransferase: nadD.
* Nicotinamide D-ribonucleotide <=> Nicotinate D-ribonucleotide. Nicotinamide D-ribonucleotide + H2O <=> Nicotinate D-ribonucleotide + Ammonia (R02322, EC 3.5.1.42). Catalysed by nicotinamide-nucleotide amidase: cinA (CDHC02_1355).
* Deoxyuridine <=> dUMP. dUMP + H2O <=> Deoxyuridine + Orthophosphate (R02102, EC 3.1.3.5). Catalysed by 5'-nucleotidase: CDHC02_1563.
* Deoxyuridine <=> Uracil. Deoxyuridine + Orthophosphate <=> Uracil + 2-Deoxy-D-ribose 1-phosphate (R02484, EC 2.4.2.1). Catalysed by purine-nucleoside phosphorylase: deoD.
* beta-D-Fructose 6-phosphate <=> alpha-D-Glucose 6-phosphate. alpha-D-Glucose 6-phosphate <=> beta-D-Fructose 6-phosphate (R02740, EC 5.3.1.9). Catalysed by glucose-6-phosphate isomerase: pgi.
* 2-Deoxy-D-ribose 5-phosphate <=> D-Glyceraldehyde 3-phosphate. 2-Deoxy-D-ribose 5-phosphate <=> D-Glyceraldehyde 3-phosphate + Acetaldehyde (R01066, EC 4.1.2.4). Catalysed by deoxyribose-phosphate aldolase: deoC (CDHC02_0226).
* 2-Deoxy-D-ribose 5-phosphate <=> Deoxyribose. 2-Deoxy-D-ribose 5-phosphate + ADP <=> Deoxyribose + ATP (R02750, EC 2.7.1.15). Catalysed by ribokinase: rbsK.
* UDP-N-acetylmuramoyl-L-alanine <=> UDP-N-acetylmuramoyl-L-alanyl-D-glutamate. ATP + UDP-N-acetylmuramoyl-L-alanine + D-Glutamate <=> ADP + Orthophosphate + UDP-N-acetylmuramoyl-L-alanyl-D-glutamate (R02783, EC 6.3.2.9). Catalysed by UDP-N-acetylmuramoylalanine--D-glutamate ligase: murD (CDHC02_1485).
* UDP-N-acetylmuramoyl-L-alanyl-gamma-D-glutamyl-L-lysine <=> UDPMurNAc(oyl-L-Ala-D-gamma-Glu-L-Lys-D-Ala-D-Ala). ATP + UDP-N-acetylmuramoyl-L-alanyl-gamma-D-glutamyl-L-lysine + D-Alanyl-D-alanine <=> ADP + Orthophosphate + UDPMurNAc(oyl-L-Ala-D-gamma-Glu-L-Lys-D-Ala-D-Ala) (R04573, EC 6.3.2.10). Catalysed by UDP-N-acetylmuramoyl-tripeptide--D-alanyl-D-alanine ligase: murF.
* UDPMurNAc(oyl-L-Ala-D-gamma-Glu-L-Lys-D-Ala-D-Ala) <=> MurAc(oyl-L-Ala-D-gamma-Glu-L-Lys-D-Ala-D-Ala)-diphospho-undecaprenol. UDPMurNAc(oyl-L-Ala-D-gamma-Glu-L-Lys-D-Ala-D-Ala) + di-trans,poly-cis-Undecaprenyl phosphate <=> UMP + MurAc(oyl-L-Ala-D-gamma-Glu-L-Lys-D-Ala-D-Ala)-diphospho-undecaprenol (R05629, EC 2.7.8.13). Catalysed by phospho-N-acetylmuramoyl-pentapeptide-transferase: mraY.
* MurAc(oyl-L-Ala-D-gamma-Glu-L-Lys-D-Ala-D-Ala)-diphospho-undecaprenol <=> Undecaprenyl-diphospho-N-acetylmuramoyl-(N-acetylglucosamine)-L-alanyl-gamma-D-glutamyl-L-lysyl-D-alanyl-D-alanine. MurAc(oyl-L-Ala-D-gamma-Glu-L-Lys-D-Ala-D-Ala)-diphospho-undecaprenol + UDP-N-acetyl-alpha-D-glucosamine <=> Undecaprenyl-diphospho-N-acetylmuramoyl-(N-acetylglucosamine)-L-alanyl-gamma-D-glutamyl-L-lysyl-D-alanyl-D-alanine + UDP (R05662, EC 2.4.1.227). Catalysed by UDP-N-acetylglucosamine--N-acetylmuramyl-(pentapeptide) pyrophosphoryl-undecaprenol N-acetylglucosamine transferase: murG.
* Undecaprenyl-diphospho-N-acetylmuramoyl-(N-acetylglucosamine)-L-alanyl-gamma-D-glutamyl-L-lysyl-D-alanyl-D-alanine <=> Undecaprenyl-diphospho-N-acetylmuramoyl-(N-acetylglucosamine)-L-alanyl-D-isoglutaminyl-L-lysyl-D-alanyl-D-alanine. ATP + Undecaprenyl-diphospho-N-acetylmuramoyl-(N-acetylglucosamine)-L-alanyl-gamma-D-glutamyl-L-lysyl-D-alanyl-D-alanine + Ammonia <=> ADP + Orthophosphate + Undecaprenyl-diphospho-N-acetylmuramoyl-(N-acetylglucosamine)-L-alanyl-D-isoglutaminyl-L-lysyl-D-alanyl-D-alanine (R05030, EC 6.3.5.13). Catalysed by lipid II isoglutaminyl synthase (glutamine-hydrolysing): CDHC02_0215; lipid II isoglutaminyl synthase (glutamine-hydrolysing): CDHC02_0216.
* XTP <=> Xanthosine 5'-phosphate. XTP + H2O <=> Xanthosine 5'-phosphate + Diphosphate (R02720, EC 3.6.1.66). Catalysed by XTP/dITP diphosphohydrolase: CDHC02_1755.
* Pantetheine <=> Pantetheine 4'-phosphate. ATP + Pantetheine <=> ADP + Pantetheine 4'-phosphate (R02971, EC 2.7.1.33). Catalysed by type I pantothenate kinase: coaA.
* 3-Mercaptolactate <=> Mercaptopyruvate. 3-Mercaptolactate + NAD+ <=> Mercaptopyruvate + NADH + H+ (R03104, EC 1.1.1.27). Catalysed by L-lactate dehydrogenase: ldh1, CDHC02_2116.
* UDP-N-acetylmuramoyl-L-alanine <=> UDP-N-acetylmuramate. ATP + UDP-N-acetylmuramate + L-Alanine <=> ADP + Orthophosphate + UDP-N-acetylmuramoyl-L-alanine (R03193, EC 6.3.2.8). Catalysed by UDP-N-acetylmuramate--alanine ligase: murC (CDHC02_1482).
* Carbamate <=> Carbamoyl phosphate. ATP + Carbamate <=> ADP + Carbamoyl phosphate (R01395, EC 6.3.5.5). Catalysed by carbamoyl-phosphate synthase large subunit: carB; carbamoyl-phosphate synthase small subunit: carA.
* D-Allose 6-phosphate <=> D-Allulose 6-phosphate (R09030, EC 5.3.1.6). Catalysed by ribose 5-phosphate isomerase B: rpi.
* L-Selenocysteine <=> L-Alanine + Hydrogen selenide. L-Selenocysteine + Reduced acceptor <=> Hydrogen selenide + L-Alanine + Acceptor (R03599, EC 4.4.1.16). Catalysed by cysteine desulfurase / selenocysteine lyase: sufS (CDHC02_1198).
* Glutaminyl-tRNA <=> L-Glutamyl-tRNA(Gln). Glutaminyl-tRNA + L-Glutamate + Orthophosphate + ADP <=> L-Glutamyl-tRNA(Gln) + L-Glutamine + ATP + H2O (R03905, EC 6.3.5.7). Catalysed by aspartyl-tRNA(Asn)/glutamyl-tRNA(Gln) amidotransferase subunit A: gatA (CDHC02_0989); aspartyl-tRNA(Asn)/glutamyl-tRNA(Gln) amidotransferase subunit B: gatB (CDHC02_0998); aspartyl-tRNA(Asn)/glutamyl-tRNA(Gln) amidotransferase subunit C: gatC (CDHC02_0988).
* GM3 <=> Lactosylceramide. Lactosylceramide + N-Acetylneuraminate <=> GM3 + H2O (R03491, EC 3.2.1.18). Catalysed by sialidase-1: CDHC02_0291, nanH.
* L-Selenocystathionine <=> Selenohomocysteine. L-Selenocystathionine + H2O <=> Selenohomocysteine + Ammonia + Pyruvate (R04941, EC 4.4.1.13). Catalysed by cysteine-S-conjugate beta-lyase: aecD.
* Selenohomocysteine <=> L-Selenomethionine. Selenohomocysteine + 5-Methyltetrahydropteroyltri-L-glutamate <=> L-Selenomethionine + Tetrahydropteroyltri-L-glutamate (R09365, EC 2.1.1.13). Catalysed by 5-methyltetrahydrofolate--homocysteine methyltransferase: metH.
* L-Selenomethionine <=> Selenomethionyl-tRNA(Met). ATP + L-Selenomethionine + tRNA(Met) <=> AMP + Diphosphate + Selenomethionyl-tRNA(Met) (R04773, EC 6.1.1.10). Catalysed by methionyl-tRNA synthetase: metS (CDHC02_0785).
* trans-3-Chloroallyl aldehyde <=> trans-3-Chloro-2-propene-1-ol. trans-3-Chloro-2-propene-1-ol + NAD+ <=> trans-3-Chloroallyl aldehyde + NADH + H+ (R05233, EC 1.1.1.1). Catalysed by alcohol dehydrogenase, propanol-preferring: adhA.
* cis-3-Chloroallyl aldehyde <=> cis-3-Chloro-2-propene-1-ol. cis-3-Chloro-2-propene-1-ol + NAD+ <=> cis-3-Chloroallyl aldehyde + NADH + H+ (R05234, EC 1.1.1.1). Catalysed by alcohol dehydrogenase, propanol-preferring: adhA.
* Cobalt-precorrin 3 <=> Cobalt-precorrin 4. Cobalt-precorrin 3 + S-Adenosyl-L-methionine <=> Cobalt-precorrin 4 + S-Adenosyl-L-homocysteine (R05809, EC 2.1.1.131). Catalysed by precorrin-2 C20-methyltransferase / precorrin-3B C17-methyltransferase: cobIJ.
* (S)-2-Aminobutanoate <=> 2-Oxobutanoate. (S)-2-Aminobutanoate + 2-Oxoglutarate <=> 2-Oxobutanoate + L-Glutamate (R10991, EC 2.6.1.42). Catalysed by branched-chain amino acid aminotransferase: ilvE.

Other genes on the map
* atpB (CDHC02_0953): F0F1 ATP synthase subunit [K02108]
* atpF (CDHC02_0955): F0F1 ATP synthase subunit [K02109]
* atpE (CDHC02_0954): F0F1 ATP synthase subunit [K02110]
* atpA (CDHC02_0957): F0F1 ATP synthase subunit alpha [K02111; EC 7.1.2.2, 7.2.2.1]
* atpD (CDHC02_0959): F0F1 ATP synthase subunit beta [K02112; EC 7.1.2.2, 7.2.2.1]
* atpH (CDHC02_0956): F0F1 ATP synthase subunit delta [K02113]
* atpC (CDHC02_0960): F0F1 ATP synthase subunit epsilon [K02114]
* atpG (CDHC02_0958): F0F1 ATP synthase subunit gamma [K02115]
* ctaD (CDHC02_1769): cytochrome [K02274; EC 7.1.1.9]
* ctaC (CDHC02_1513): cytochrome [K02275; EC 7.1.1.9]
* ctaE (CDHC02_1511): cytochrome [K02276; EC 7.1.1.9]
* CDHC02_0466: putative isomerase [K02564; EC 3.5.99.6]
* pbp2C (CDHC02_1489): putative penicillin-binding protein 2 [K03587; EC 3.4.16.4]
* ndh (CDHC02_1126): NADH dehydrogenase [K03885; EC 1.6.5.9]
* qcrC (CDHC02_1510): ubiquinol-cytochrome [K03889; EC 7.1.1.8]
* qcrA (CDHC02_1509): ubiquinol-cytochrome [K03890; EC 7.1.1.8]
* qcrB (CDHC02_1508): ubiquinol-cytochrome [K03891; EC 7.1.1.8]
* pbp2A (CDHC02_0047): putative secreted penicillin-binding protein 2 [K05364]
* dac (CDHC02_0583): D-alanyl-D-alanine carboxypeptidase [K07258; EC 3.4.16.4]
* CDHC02_1891: putative D-Ala D-Ala carboxypeptidase [K07259; EC 3.4.16.4, 3.4.21.-]
* aftA (CDHC02_0166): arabinofuranosyl transferase [K13686; EC 2.4.2.46]
* aftB (CDHC02_2079): arabinofuranosyltrasnferase [K13687; EC 2.4.2.-]
* CDHC02_0648: hypothetical protein [K22769; EC 1.14.19.-]
* CDHC02_0647: putative oxidoreductase [K22770]
* ctaF (CDHC02_1512): cytochrome [K27109; EC 7.1.1.9]
* lytR1 (CDHC02_0624): membrane-bound protein [K27775]

Modules complete in this genome
* Valine/isoleucine biosynthesis, pyruvate => valine / 2-oxobutanoate => isoleucine (M00019)
* Serine biosynthesis, glycerate-3P => serine (M00020)
* Cysteine biosynthesis, serine => cysteine (M00021)
* Shikimate pathway, phosphoenolpyruvate + erythrose-4P => chorismate (M00022)
* Tryptophan biosynthesis, chorismate => tryptophan (M00023)
* C10-C20 isoprenoid biosynthesis, bacteria (M00364)
* C10-C20 isoprenoid biosynthesis, archaea (M00365)
* Histidine biosynthesis, PRPP => histidine (M00026)
* Ornithine biosynthesis, glutamate => ornithine (M00028)
* De novo purine biosynthesis, PRPP + glutamine => IMP (M00048)
* Adenine ribonucleotide biosynthesis, IMP => ADP,ATP (M00049)
* Guanine ribonucleotide biosynthesis, IMP => GDP,GTP (M00050)
* Deoxyribonucleotide biosynthesis, ADP/GDP/CDP/UDP => dATP/dGTP/dCTP/dUTP (M00053)
* beta-Oxidation, acyl-CoA synthesis (M00086)
* C1-unit interconversion, prokaryotes (M00140)
* Citrate cycle, first carbon oxidation, oxaloacetate => 2-oxoglutarate (M00010)
* Citrate cycle, second carbon oxidation, 2-oxoglutarate => oxaloacetate (M00011)
* Glycolysis, core module involving three-carbon compounds (M00002)
* Gluconeogenesis, oxaloacetate => fructose-6P (M00003)
* Pentose phosphate pathway (Pentose phosphate cycle) (M00004)
* PRPP biosynthesis, ribose-5P => PRPP (M00005)
* Pentose phosphate pathway, oxidative phase, glucose-6P => ribulose-5P (M00006)
* Glycolysis (Embden-Meyerhof pathway), glucose => pyruvate (M00001)
* NAD biosynthesis, aspartate => quinolinate => NAD (M00115)
* Pentose phosphate pathway, non-oxidative phase, fructose-6P => ribose-5P (M00007)
* Citrate cycle (TCA cycle, Krebs cycle) (M00009)
* Proline biosynthesis, glutamate => proline (M00015)
* Lysine biosynthesis, succinyl-DAP pathway, aspartate => lysine (M00016)
* Threonine biosynthesis, aspartate => homoserine => threonine (M00018)
* Coenzyme A biosynthesis, pantothenate => CoA (M00120)
* Cobalamin biosynthesis, cobyrinate a,c-diamide => cobalamin (M00122)
* Biotin biosynthesis, pimeloyl-ACP/CoA => biotin (M00123)
* C5 isoprenoid biosynthesis, non-mevalonate pathway (M00096)
* Propanoyl-CoA metabolism, propanoyl-CoA => succinyl-CoA (M00741)
* Cytochrome bc1 complex respiratory unit (M00151)
* Cytochrome c oxidase, prokaryotes (M00155)
* UDP-Glc biosynthesis, Glc => UDP-Glc (M00549)
* Betaine biosynthesis, choline => betaine (M00555)
* Galactose degradation, Leloir pathway, galactose => alpha-D-glucose-1P (M00632)
* UDP-Gal biosynthesis, Gal => UDP-Gal (M00554)
* Isoleucine biosynthesis, threonine => 2-oxobutanoate => isoleucine (M00570)
* F-type ATPase, prokaryotes and chloroplasts (M00157)
* Biotin biosynthesis, BioW pathway, pimelate => pimeloyl-CoA => biotin (M00577)
* Phosphate acetyltransferase-acetate kinase pathway, acetyl-CoA => acetate (M00579)
* Leucine biosynthesis, 2-oxoisovalerate => 2-oxoisocaproate (M00432)
* Fatty acid biosynthesis, elongation (M00083)
* CAM (Crassulacean acid metabolism), dark (M00168)
* Pyruvate oxidation, pyruvate => acetyl-CoA (M00307)
* Arginine biosynthesis, ornithine => arginine (M00844)
* Glycogen degradation, glycogen => glucose-6P (M00855)
* dTDP-L-Rha biosynthesis, Glc-1P => dTDP-L-Rha (M00793)
* Lipoic acid biosynthesis, plants and bacteria, octanoyl-ACP => dihydrolipoyl-E2/H (M00881)
* Pyrimidine deoxyribonucleotide biosynthesis, UDP => dTTP (M00938)
* Heme biosynthesis, bacteria, glutamyl-tRNA => coproporphyrin III => heme (M00926)
* UDP-GlcNAc biosynthesis, prokaryotes, Fru-6P => UDP-GlcNAc (M00909)
* Pyridoxal phosphate biosynthesis, R5P + glyceraldehyde-3P + glutamine => pyridoxal-P (M00916)
* UDP-MurNAc biosynthesis, Fru-6P => UDP-MurNAc (M00995)
* Galactofuranan biosynthesis, decaprenyl phosphate + UDP-GlcNAc (+ dTDP-Rha/UDP-Galf) => GL-5 (M00888)
* Mycolic acid biosynthesis, meromycolic acid + alpha-carboxyacyl-CoA + trehalose => TMM => TDM/mAGP/GMM (M00887)
* UDP-Galf biosynthesis, UDP-Glc => UDP-Galf (M01004)
* GDP-Man biosynthesis, Fru-6P => GDP-Man (M01000)

Related pathways
* Glycolysis / Gluconeogenesis; Citrate cycle (TCA cycle); Pentose phosphate pathway; Pentose and glucuronate interconversions; Fructose and mannose metabolism; Galactose metabolism; Ascorbate and aldarate metabolism; Fatty acid biosynthesis; Fatty acid degradation; Ubiquinone and other terpenoid-quinone biosynthesis; Oxidative phosphorylation; Arginine biosynthesis; Purine metabolism; Pyrimidine metabolism; Alanine, aspartate and glutamate metabolism; Glycine, serine and threonine metabolism; Monobactam biosynthesis; Cysteine and methionine metabolism; Valine, leucine and isoleucine degradation; Valine, leucine and isoleucine biosynthesis; Lysine biosynthesis; Lysine degradation; Arginine and proline metabolism; Carbapenem biosynthesis; Histidine metabolism; Tyrosine metabolism; Tryptophan metabolism; Phenylalanine, tyrosine and tryptophan biosynthesis; Novobiocin biosynthesis; Taurine and hypotaurine metabolism; Selenocompound metabolism; Cyanoamino acid metabolism; D-Amino acid metabolism; Glutathione metabolism; Starch and sucrose metabolism; Other glycan degradation; Other types of O-glycan biosynthesis; Mannose type O-glycan biosynthesis; Amino sugar and nucleotide sugar metabolism; Streptomycin biosynthesis; Polyketide sugar unit biosynthesis; Acarbose and validamycin biosynthesis; O-Antigen nucleotide sugar biosynthesis; O-Antigen repeat unit biosynthesis; Exopolysaccharide biosynthesis; Peptidoglycan biosynthesis; Teichoic acid biosynthesis; Glycerolipid metabolism; Inositol phosphate metabolism; Glycerophospholipid metabolism; Sphingolipid metabolism; Pyruvate metabolism; Chloroalkane and chloroalkene degradation; Naphthalene degradation; Glyoxylate and dicarboxylate metabolism; Nitrotoluene degradation; Propanoate metabolism; Butanoate metabolism; C5-Branched dibasic acid metabolism; One carbon pool by folate; Methane metabolism; Carbon fixation by Calvin cycle; Other carbon fixation pathways; Thiamine metabolism; Riboflavin metabolism; Vitamin B6 metabolism; Nicotinate and nicotinamide metabolism; Pantothenate and CoA biosynthesis; Biotin metabolism; Lipoic acid metabolism; Folate biosynthesis; Porphyrin metabolism; Terpenoid backbone biosynthesis; Nitrogen metabolism; Sulfur metabolism; Biosynthesis of unsaturated fatty acids
